One subsystem of lane122s000521_bin.1.s (franciscozorrilla/soil_auxo), a genome-scale metabolic model of an organism or community that the file does not name: 4 reactions and 5 genes.
The model file names no subsystems; reactions are grouped by the subsystem or pathway that their identifiers have in BiGG, VMH, KEGG or MetaCyc, so a group may be only a fragment of its pathway.

reaction | equation | compartment | EC | gene rule | PMID
Fatty acid  CoA ligase  hexadecanoate | ATP + Coenzyme A + Hexadecanoate (n-C16:0) → AMP + Palmitoyl-CoA (n-C16:0CoA) + Diphosphate | cytosol | 6.2.1.3 | NODE_12_length_155281_cov_115_950729_78 or NODE_1_length_1184269_cov_106_342662_229 or NODE_1_length_1184269_cov_106_342662_3 or NODE_3_length_441770_cov_111_483598_98 or NODE_8_length_257757_cov_102_561208_75 | -
Fatty acid  CoA ligase  hexadecenoate | ATP + Coenzyme A + Hexadecenoate (n-C16:1) → AMP + Hexadecenoyl-CoA (n-C16:1CoA) + Diphosphate | cytosol | - | NODE_1_length_1184269_cov_106_342662_229 or NODE_1_length_1184269_cov_106_342662_3 or NODE_3_length_441770_cov_111_483598_98 or NODE_8_length_257757_cov_102_561208_75 | -
Fatty acid  CoA ligase  octadecanoate | ATP + Coenzyme A + Octadecanoate (n-C18:0) → AMP + Diphosphate + Stearoyl-CoA (n-C18:0CoA) | cytosol | 6.2.1.3 | NODE_12_length_155281_cov_115_950729_78 | -
Fatty acid  CoA ligase  octadecenoate | ATP + Coenzyme A + Octadecenoate (n-C18:1) → AMP + Octadecenoyl-CoA (n-C18:1CoA) + Diphosphate | cytosol | - | NODE_1_length_1184269_cov_106_342662_229 or NODE_1_length_1184269_cov_106_342662_3 or NODE_3_length_441770_cov_111_483598_98 or NODE_8_length_257757_cov_102_561208_75 | -

Subsystem: Fatty acid activation